One subsystem of Model Exported from COBRA Toolbox (hongzhonglu/yeast_GEM_multi_omics_analysis), a genome-scale metabolic model of Saccharomyces cerevisiae S288C: 60 reactions and 2 genes.

1. 1-phosphatidyl-1D-myo-inositol (1-16:0, 2-16:1) transport, ER membrane-cell envelope
   1-phosphatidyl-1D-myo-inositol (1-16:0, 2-16:1) (s_3118) <-> 1-phosphatidyl-1D-myo-inositol (1-16:0, 2-16:1) (s_3323)  (cytoplasm)

2. 1-phosphatidyl-1D-myo-inositol (1-16:1, 2-16:1) transport, ER membrane-cell envelope
   1-phosphatidyl-1D-myo-inositol (1-16:1, 2-16:1) (s_3119) <-> 1-phosphatidyl-1D-myo-inositol (1-16:1, 2-16:1) (s_3326)  (cytoplasm)

3. 1-phosphatidyl-1D-myo-inositol (1-18:0, 2-16:1) transport, ER membrane-cell envelope
   1-phosphatidyl-1D-myo-inositol (1-18:0, 2-16:1) (s_3120) <-> 1-phosphatidyl-1D-myo-inositol (1-18:0, 2-16:1) (s_3328)  (cytoplasm)

4. 1-phosphatidyl-1D-myo-inositol (1-18:1, 2-16:1) transport, ER membrane-cell envelope
   1-phosphatidyl-1D-myo-inositol (1-18:1, 2-16:1) (s_3121) <-> 1-phosphatidyl-1D-myo-inositol (1-18:1, 2-16:1) (s_3330)  (cytoplasm)

5. 1-phosphatidyl-1D-myo-inositol (1-16:0, 2-18:1) transport, ER membrane-cell envelope
   1-phosphatidyl-1D-myo-inositol (1-16:0, 2-18:1) (s_3122) <-> 1-phosphatidyl-1D-myo-inositol (1-16:0, 2-18:1) (s_3332)  (cytoplasm)

6. 1-phosphatidyl-1D-myo-inositol (1-16:1, 2-18:1) transport, ER membrane-cell envelope
   1-phosphatidyl-1D-myo-inositol (1-16:1, 2-18:1) (s_3123) <-> 1-phosphatidyl-1D-myo-inositol (1-16:1, 2-18:1) (s_3334)  (cytoplasm)

7. 1-phosphatidyl-1D-myo-inositol (1-18:0, 2-18:1) transport, ER membrane-cell envelope
   1-phosphatidyl-1D-myo-inositol (1-18:0, 2-18:1) (s_3124) <-> 1-phosphatidyl-1D-myo-inositol (1-18:0, 2-18:1) (s_3336)  (cytoplasm)

8. 1-phosphatidyl-1D-myo-inositol (1-18:1, 2-18:1) transport, ER membrane-cell envelope
   1-phosphatidyl-1D-myo-inositol (1-18:1, 2-18:1) (s_3125) <-> 1-phosphatidyl-1D-myo-inositol (1-18:1, 2-18:1) (s_3338)  (cytoplasm)

9. phosphatidylcholine (1-16:0, 2-16:1) transport, ER membrane-cell envelope
   phosphatidylcholine (1-16:0, 2-16:1) (s_3207) <-> phosphatidylcholine (1-16:0, 2-16:1) (s_3448)  (cytoplasm)

10. phosphatidylcholine (1-16:1, 2-16:1) transport, ER membrane-cell envelope
   phosphatidylcholine (1-16:1, 2-16:1) (s_3208) <-> phosphatidylcholine (1-16:1, 2-16:1) (s_3452)  (cytoplasm)

11. phosphatidylcholine (1-18:0, 2-16:1) transport, ER membrane-cell envelope
   phosphatidylcholine (1-18:0, 2-16:1) (s_3209) <-> phosphatidylcholine (1-18:0, 2-16:1) (s_3454)  (cytoplasm)

12. phosphatidylcholine (1-18:1, 2-16:1) transport, ER membrane-cell envelope
   phosphatidylcholine (1-18:1, 2-16:1) (s_3210) <-> phosphatidylcholine (1-18:1, 2-16:1) (s_3456)  (cytoplasm)

13. phosphatidylcholine (1-16:0, 2-18:1) transport, ER membrane-cell envelope
   phosphatidylcholine (1-16:0, 2-18:1) (s_3211) <-> phosphatidylcholine (1-16:0, 2-18:1) (s_3458)  (cytoplasm)

14. phosphatidylcholine (1-16:1, 2-18:1) transport, ER membrane-cell envelope
   phosphatidylcholine (1-16:1, 2-18:1) (s_3212) <-> phosphatidylcholine (1-16:1, 2-18:1) (s_3460)  (cytoplasm)

15. phosphatidylcholine (1-18:0, 2-18:1) transport, ER membrane-cell envelope
   phosphatidylcholine (1-18:0, 2-18:1) (s_3213) <-> phosphatidylcholine (1-18:0, 2-18:1) (s_3461)  (cytoplasm)

16. phosphatidylcholine (1-18:1, 2-18:1) transport, ER membrane-cell envelope
   phosphatidylcholine (1-18:1, 2-18:1) (s_3214) <-> phosphatidylcholine (1-18:1, 2-18:1) (s_3462)  (cytoplasm)

17. phosphatidylethanolamine (1-16:0, 2-16:1) transport, ER membrane-cell envelope
   phosphatidylethanolamine (1-16:0, 2-16:1) (s_3181) <-> phosphatidylethanolamine (1-16:0, 2-16:1) (s_3465)  (cytoplasm)
   Genes: DRS2 [YAL026C]

18. phosphatidylethanolamine (1-16:1, 2-16:1) transport, ER membrane-cell envelope
   phosphatidylethanolamine (1-16:1, 2-16:1) (s_3185) <-> phosphatidylethanolamine (1-16:1, 2-16:1) (s_3467)  (cytoplasm)
   Genes: DRS2 [YAL026C]

19. phosphatidylethanolamine (1-18:0, 2-16:1) transport, ER membrane-cell envelope
   phosphatidylethanolamine (1-18:0, 2-16:1) (s_3187) <-> phosphatidylethanolamine (1-18:0, 2-16:1) (s_3469)  (cytoplasm)
   Genes: DRS2 [YAL026C]

20. phosphatidylethanolamine (1-18:1, 2-16:1) transport, ER membrane-cell envelope
   phosphatidylethanolamine (1-18:1, 2-16:1) (s_3189) <-> phosphatidylethanolamine (1-18:1, 2-16:1) (s_3471)  (cytoplasm)
   Genes: DRS2 [YAL026C]

21. phosphatidylethanolamine (1-16:0, 2-18:1) transport, ER membrane-cell envelope
   phosphatidylethanolamine (1-16:0, 2-18:1) (s_3191) <-> phosphatidylethanolamine (1-16:0, 2-18:1) (s_3473)  (cytoplasm)
   Genes: DRS2 [YAL026C]

22. phosphatidylethanolamine (1-16:1, 2-18:1) transport, ER membrane-cell envelope
   phosphatidylethanolamine (1-16:1, 2-18:1) (s_3193) <-> phosphatidylethanolamine (1-16:1, 2-18:1) (s_3474)  (cytoplasm)
   Genes: DRS2 [YAL026C]

23. phosphatidylethanolamine (1-18:0, 2-18:1) transport, ER membrane-cell envelope
   phosphatidylethanolamine (1-18:0, 2-18:1) (s_3195) <-> phosphatidylethanolamine (1-18:0, 2-18:1) (s_3475)  (cytoplasm)
   Genes: DRS2 [YAL026C]

24. phosphatidylethanolamine (1-18:1, 2-18:1) transport, ER membrane-cell envelope
   phosphatidylethanolamine (1-18:1, 2-18:1) (s_3197) <-> phosphatidylethanolamine (1-18:1, 2-18:1) (s_3476)  (cytoplasm)
   Genes: DRS2 [YAL026C]

25. phosphatidyl-L-serine (1-16:0, 2-16:1) transport, ER membrane-cell envelope
   phosphatidyl-L-serine (1-16:0, 2-16:1) (s_3109) <-> phosphatidyl-L-serine (1-16:0, 2-16:1) (s_3478)  (cytoplasm)
   Genes: NEO1 [YIL048W]

26. phosphatidyl-L-serine (1-16:1, 2-16:1) transport, ER membrane-cell envelope
   phosphatidyl-L-serine (1-16:1, 2-16:1) (s_3110) <-> phosphatidyl-L-serine (1-16:1, 2-16:1) (s_3480)  (cytoplasm)
   Genes: NEO1 [YIL048W]

27. phosphatidyl-L-serine (1-18:0, 2-16:1) transport, ER membrane-cell envelope
   phosphatidyl-L-serine (1-18:0, 2-16:1) (s_3111) <-> phosphatidyl-L-serine (1-18:0, 2-16:1) (s_3482)  (cytoplasm)
   Genes: NEO1 [YIL048W]

28. phosphatidyl-L-serine (1-18:1, 2-16:1) transport, ER membrane-cell envelope
   phosphatidyl-L-serine (1-18:1, 2-16:1) (s_3112) <-> phosphatidyl-L-serine (1-18:1, 2-16:1) (s_3484)  (cytoplasm)
   Genes: NEO1 [YIL048W]

29. phosphatidyl-L-serine (1-16:0, 2-18:1) transport, ER membrane-cell envelope
   phosphatidyl-L-serine (1-16:0, 2-18:1) (s_3113) <-> phosphatidyl-L-serine (1-16:0, 2-18:1) (s_3486)  (cytoplasm)
   Genes: NEO1 [YIL048W]

30. phosphatidyl-L-serine (1-16:1, 2-18:1) transport, ER membrane-cell envelope
   phosphatidyl-L-serine (1-16:1, 2-18:1) (s_3114) <-> phosphatidyl-L-serine (1-16:1, 2-18:1) (s_3487)  (cytoplasm)
   Genes: NEO1 [YIL048W]

31. phosphatidyl-L-serine (1-18:0, 2-18:1) transport, ER membrane-cell envelope
   phosphatidyl-L-serine (1-18:0, 2-18:1) (s_3115) <-> phosphatidyl-L-serine (1-18:0, 2-18:1) (s_3488)  (cytoplasm)
   Genes: NEO1 [YIL048W]

32. phosphatidyl-L-serine (1-18:1, 2-18:1) transport, ER membrane-cell envelope
   phosphatidyl-L-serine (1-18:1, 2-18:1) (s_3116) <-> phosphatidyl-L-serine (1-18:1, 2-18:1) (s_3489)  (cytoplasm)
   Genes: NEO1 [YIL048W]

33. lignoceric acid transport, cell envelope-ER membrane
   lignoceric acid (s_2864) <-> lignoceric acid (s_2869)  (cytoplasm)

34. cerotic acid transport, cell envelope-ER membrane
   cerotic acid (s_2866) <-> cerotic acid (s_2870)  (cytoplasm)

35. phosphatidate (1-16:0, 2-16:1) transport, cell envelope-ER membrane
   phosphatidate (1-16:0, 2-16:1) (s_3527) <-> phosphatidate (1-16:0, 2-16:1) (s_2954)  (cytoplasm)

36. phosphatidate (1-16:1, 2-16:1) transport, cell envelope-ER membrane
   phosphatidate (1-16:1, 2-16:1) (s_3528) <-> phosphatidate (1-16:1, 2-16:1) (s_2956)  (cytoplasm)

37. phosphatidate (1-18:0, 2-16:1) transport, cell envelope-ER membrane
   phosphatidate (1-18:0, 2-16:1) (s_3529) <-> phosphatidate (1-18:0, 2-16:1) (s_2958)  (cytoplasm)

38. phosphatidate (1-18:1, 2-16:1) transport, cell envelope-ER membrane
   phosphatidate (1-18:1, 2-16:1) (s_3530) <-> phosphatidate (1-18:1, 2-16:1) (s_2960)  (cytoplasm)

39. phosphatidate (1-16:0, 2-18:1) transport, cell envelope-ER membrane
   phosphatidate (1-16:0, 2-18:1) (s_3531) <-> phosphatidate (1-16:0, 2-18:1) (s_2955)  (cytoplasm)

40. phosphatidate (1-16:1, 2-18:1) transport, cell envelope-ER membrane
   phosphatidate (1-16:1, 2-18:1) (s_3532) <-> phosphatidate (1-16:1, 2-18:1) (s_2957)  (cytoplasm)

41. phosphatidate (1-18:0, 2-18:1) transport, cell envelope-ER membrane
   phosphatidate (1-18:0, 2-18:1) (s_3533) <-> phosphatidate (1-18:0, 2-18:1) (s_2959)  (cytoplasm)

42. phosphatidate (1-18:1, 2-18:1) transport, cell envelope-ER membrane
   phosphatidate (1-18:1, 2-18:1) (s_3534) <-> phosphatidate (1-18:1, 2-18:1) (s_2961)  (cytoplasm)

43. 1-phosphatidyl-1D-myo-inositol 4-phosphate (1-16:0, 2-16:1) transport, cell envelope-ER membrane
   1-phosphatidyl-1D-myo-inositol 4-phosphate (1-16:0, 2-16:1) (s_3325) <-> 1-phosphatidyl-1D-myo-inositol 4-phosphate (1-16:0, 2-16:1) (s_3584)  (cytoplasm)

44. 1-phosphatidyl-1D-myo-inositol 4-phosphate (1-16:1, 2-16:1) transport, cell envelope-ER membrane
   1-phosphatidyl-1D-myo-inositol 4-phosphate (1-16:1, 2-16:1) (s_3327) <-> 1-phosphatidyl-1D-myo-inositol 4-phosphate (1-16:1, 2-16:1) (s_3585)  (cytoplasm)

45. 1-phosphatidyl-1D-myo-inositol 4-phosphate (1-18:0, 2-16:1) transport, cell envelope-ER membrane
   1-phosphatidyl-1D-myo-inositol 4-phosphate (1-18:0, 2-16:1) (s_3329) <-> 1-phosphatidyl-1D-myo-inositol 4-phosphate (1-18:0, 2-16:1) (s_3586)  (cytoplasm)

46. 1-phosphatidyl-1D-myo-inositol 4-phosphate (1-18:1, 2-16:1) transport, cell envelope-ER membrane
   1-phosphatidyl-1D-myo-inositol 4-phosphate (1-18:1, 2-16:1) (s_3331) <-> 1-phosphatidyl-1D-myo-inositol 4-phosphate (1-18:1, 2-16:1) (s_3587)  (cytoplasm)

47. 1-phosphatidyl-1D-myo-inositol 4-phosphate (1-16:0, 2-18:1) transport, cell envelope-ER membrane
   1-phosphatidyl-1D-myo-inositol 4-phosphate (1-16:0, 2-18:1) (s_3333) <-> 1-phosphatidyl-1D-myo-inositol 4-phosphate (1-16:0, 2-18:1) (s_3588)  (cytoplasm)

48. 1-phosphatidyl-1D-myo-inositol 4-phosphate (1-16:1, 2-18:1) transport, cell envelope-ER membrane
   1-phosphatidyl-1D-myo-inositol 4-phosphate (1-16:1, 2-18:1) (s_3335) <-> 1-phosphatidyl-1D-myo-inositol 4-phosphate (1-16:1, 2-18:1) (s_3589)  (cytoplasm)

49. 1-phosphatidyl-1D-myo-inositol 4-phosphate (1-18:0, 2-18:1) transport, cell envelope-ER membrane
   1-phosphatidyl-1D-myo-inositol 4-phosphate (1-18:0, 2-18:1) (s_3337) <-> 1-phosphatidyl-1D-myo-inositol 4-phosphate (1-18:0, 2-18:1) (s_3590)  (cytoplasm)

50. 1-phosphatidyl-1D-myo-inositol 4-phosphate (1-18:1, 2-18:1) transport, cell envelope-ER membrane
   1-phosphatidyl-1D-myo-inositol 4-phosphate (1-18:1, 2-18:1) (s_3339) <-> 1-phosphatidyl-1D-myo-inositol 4-phosphate (1-18:1, 2-18:1) (s_3591)  (cytoplasm)

51. 1-phosphatidyl-1D-myo-inositol 4,5-bisphosphate (1-16:0, 2-16:1) transport, cell envelope-ER membrane
   1-phosphatidyl-1D-myo-inositol 4,5-bisphosphate (1-16:0, 2-16:1) (s_3408) <-> 1-phosphatidyl-1D-myo-inositol 4,5-bisphosphate (1-16:0, 2-16:1) (s_3608)  (cytoplasm)

52. 1-phosphatidyl-1D-myo-inositol 4,5-bisphosphate (1-16:1, 2-16:1) transport, cell envelope-ER membrane
   1-phosphatidyl-1D-myo-inositol 4,5-bisphosphate (1-16:1, 2-16:1) (s_3409) <-> 1-phosphatidyl-1D-myo-inositol 4,5-bisphosphate (1-16:1, 2-16:1) (s_3609)  (cytoplasm)

53. 1-phosphatidyl-1D-myo-inositol 4,5-bisphosphate (1-18:0, 2-16:1) transport, cell envelope-ER membrane
   1-phosphatidyl-1D-myo-inositol 4,5-bisphosphate (1-18:0, 2-16:1) (s_3410) <-> 1-phosphatidyl-1D-myo-inositol 4,5-bisphosphate (1-18:0, 2-16:1) (s_3610)  (cytoplasm)

54. 1-phosphatidyl-1D-myo-inositol 4,5-bisphosphate (1-18:1, 2-16:1) transport, cell envelope-ER membrane
   1-phosphatidyl-1D-myo-inositol 4,5-bisphosphate (1-18:1, 2-16:1) (s_3411) <-> 1-phosphatidyl-1D-myo-inositol 4,5-bisphosphate (1-18:1, 2-16:1) (s_3611)  (cytoplasm)

55. 1-phosphatidyl-1D-myo-inositol 4,5-bisphosphate (1-16:0, 2-18:1) transport, cell envelope-ER membrane
   1-phosphatidyl-1D-myo-inositol 4,5-bisphosphate (1-16:0, 2-18:1) (s_3412) <-> 1-phosphatidyl-1D-myo-inositol 4,5-bisphosphate (1-16:0, 2-18:1) (s_3612)  (cytoplasm)

56. 1-phosphatidyl-1D-myo-inositol 4,5-bisphosphate (1-16:1, 2-18:1) transport, cell envelope-ER membrane
   1-phosphatidyl-1D-myo-inositol 4,5-bisphosphate (1-16:1, 2-18:1) (s_3413) <-> 1-phosphatidyl-1D-myo-inositol 4,5-bisphosphate (1-16:1, 2-18:1) (s_3613)  (cytoplasm)

57. 1-phosphatidyl-1D-myo-inositol 4,5-bisphosphate (1-18:0, 2-18:1) transport, cell envelope-ER membrane
   1-phosphatidyl-1D-myo-inositol 4,5-bisphosphate (1-18:0, 2-18:1) (s_3414) <-> 1-phosphatidyl-1D-myo-inositol 4,5-bisphosphate (1-18:0, 2-18:1) (s_3614)  (cytoplasm)

58. 1-phosphatidyl-1D-myo-inositol 4,5-bisphosphate (1-18:1, 2-18:1) transport, cell envelope-ER membrane
   1-phosphatidyl-1D-myo-inositol 4,5-bisphosphate (1-18:1, 2-18:1) (s_3415) <-> 1-phosphatidyl-1D-myo-inositol 4,5-bisphosphate (1-18:1, 2-18:1) (s_3615)  (cytoplasm)

59. zymosteryl palmitoleate transport, ER membrane-cell envelope
   zymosteryl palmitoleate (s_3446) <-> zymosteryl palmitoleate (s_3669)  (cytoplasm)

60. zymosteryl oleate transport, ER membrane-cell envelope
   zymosteryl oleate (s_3445) <-> zymosteryl oleate (s_3670)  (cytoplasm)

Subsystem: Transport [ce, erm]